One subsystem of Roseibacterium-elongatum (paromita98/RECONSTRUCTION-OF-GENOME-SCALE-METABOLIC-MODEL), a genome-scale metabolic model of Roseicyclus elongatus: 7 reactions and 2 genes.

1. L-Cysteine hydrogen-sulfide-lyase (deaminating; pyruvate-forming), EC 4.4.1.1, 4.2.1.15
   H2O + L-Cysteine → H+ + Pyruvate + NH3 + H2S  (cytosol)
   Genes: NZ_CP004372_1_2791937_2793049 or NZ_CP004372_1_3194951_3193794

2. L-Cystine L-Cysteine-lyase (deaminating), EC 4.4.1.1, 4.2.1.15
   H2O + L-Cystine ⇌ Pyruvate + NH3 + Thiocysteine  (cytosol)
   Genes: NZ_CP004372_1_2791937_2793049 or NZ_CP004372_1_3194951_3193794

3. Cystathionine L-homocysteine-lyase (deaminating), EC 4.4.1.13, 4.4.1.6, 4.4.1.8
   H2O + Cystathionine → Pyruvate + NH3 + Homocysteine  (cytosol)

4. Selenocystathionine L-homocysteine-lyase (deaminating), EC 4.4.1.13, 4.4.1.6, 4.4.1.8
   H2O + Selenocystathionine → Pyruvate + NH3 + Selenohomocysteine  (cytosol)

5. S-Alkyl-L-cysteine alkylthiol-lyase (deaminating), EC 4.4.1.13, 4.4.1.6, 4.4.1.8
   H2O + H+ + S-Alkyl-L-cysteine → Pyruvate + NH3 + Alkyl thiol  (cytosol)

6. RS-CH2-CH(NH3+)COO- thiol-lyase (deaminating), EC 4.4.1.13, 4.4.1.6, 4.4.1.8
   H2O + H+ + S-Aryl-L-cysteine → Pyruvate + NH3 + RSH  (cytosol)

7. L-cystathionine L-homocysteine-lyase (deaminating; pyruvate-forming), EC 4.4.1.13, 4.4.1.6, 4.4.1.8
   H2O + (2R)-2-azaniumyl-4-{[(2R)-2-azaniumyl-2-carboxylatoethyl]sulfanyl}butanoate → Pyruvate + NH3 + Homocysteine  (cytosol)

Subsystem: glucosinolate biosynthesis from phenylalanine